Tyrosine, Tryptophan, and Phenylalanine Metabolism in an organism or community that the file does not name
Subsystem of C_difficile (behzadk/ParaGEM), a genome-scale metabolic model of an organism or community that the file does not name. It holds 19 reactions and 28 genes.
The model file names no subsystems; reactions are grouped by the subsystem or pathway that their identifiers have in BiGG, VMH, KEGG or MetaCyc, so a group may be only a fragment of its pathway.

1. 3-deoxy-D-arabino-heptulosonate 7-phosphate synthetase, EC 2.5.1.54
   D-Erythrose 4-phosphate + H2O + Phosphoenolpyruvate => 2-Dehydro-3-deoxy-D-arabino-heptonate 7-phosphate + Phosphate  (cytosol)
   Genes: CAJ68318_1 or CAJ68703_1

2. 3-dehydroquinate synthase, EC 4.2.3.4
   2-Dehydro-3-deoxy-D-arabino-heptonate 7-phosphate => 3-Dehydroquinate + Phosphate  (cytosol)
   Genes: CAJ68704_1

3. 3-dehydroquinate dehydratase, irreversible, EC 4.2.1.10
   3-Dehydroquinate => 3-Dehydroshikimate + H2O  (cytosol)
   Genes: CAJ69102_2

4. Shikimate dehydrogenase, EC 1.1.1.282
   3-Dehydroshikimate + H+ + NADPH <=> NADP+ + Shikimate  (cytosol)
   Genes: CAJ68708_1 or CAJ69594_1

5. Shikimate kinase, EC 2.7.1.71
   ATP + Shikimate => ADP + H+ + Shikimate 5-phosphate  (cytosol)
   Genes: CAJ68709_1

6. 3-phosphoshikimate 1-carboxyvinyltransferase, EC 2.5.1.19
   Phosphoenolpyruvate + Shikimate 5-phosphate <=> 5-O-(1-Carboxyvinyl)-3-phosphoshikimate + Phosphate  (cytosol)
   Genes: CAJ68705_1

7. Chorismate synthase, EC 4.2.3.5
   5-O-(1-Carboxyvinyl)-3-phosphoshikimate => Chorismate + Phosphate  (cytosol)
   Genes: CAJ68706_1

8. Chorismate mutase, EC 5.4.99.5
   Chorismate => Prephenate  (cytosol)
   Genes: CAJ68318_1 or CAJ68703_1 or CAJ68707_1

9. Prephenate dehydrogenase, EC 1.3.1.12
   NAD+ + Prephenate => 3-(4-Hydroxyphenyl)pyruvate + CO2 + NADH  (cytosol)
   Genes: CAJ68710_1

10. Tyrosine transaminase, EC 2.6.1.1, 2.6.1.5, 2.6.1.57
   2-Oxoglutarate + L-Tyrosine <=> 3-(4-Hydroxyphenyl)pyruvate + L-Glutamate  (cytosol)
   Genes: CAJ66926_1 or CAJ68270_1 or CAJ68414_1 or CAJ68416_1 or CAJ69085_1 or CAJ69139_1 or CAJ69267_1 or CAJ69388_1 or CAJ69716_1

11. Phenylalanine transaminase, EC 2.6.1.9
   2-Oxoglutarate + L-Phenylalanine <=> L-Glutamate + Phenylpyruvate  (cytosol)
   Genes: CAJ66926_1 or CAJ67914_1 or CAJ68270_1 or CAJ68414_1 or CAJ68416_1 or CAJ69085_1 or CAJ69139_1 or CAJ69267_1 or CAJ69388_1 or CAJ69716_1 or CAJ70573_1

12. Indolepyruvate ferredoxin oxidoreductase (phenylpyvurate)
   CoA + Phenylpyruvate + Ferredoxin (oxidized form 4:2) <=> CO2 + H+ + Phenylacetyl-CoA + Ferredoxin (reduced form 4:2)  (cytosol)
   Genes: (CAJ69265_1 and CAJ69266_1) or (CAJ66935_1 and CAJ66936_1 and CAJ66937_1 and CAJ66938_1)

13. Indolepyruvate ferredoxin oxidoreductase
   CoA + Indolepyruvate + Ferredoxin (oxidized form 4:2) <=> CO2 + H+ + Ferredoxin (reduced form 4:2) + S-2-(indol-3-yl)acetyl-CoA  (cytosol)
   Genes: (CAJ69265_1 and CAJ69266_1) or (CAJ66935_1 and CAJ66936_1 and CAJ66937_1 and CAJ66938_1)

14. Prephenate dehydratase, EC 4.2.1.91
   H+ + Prephenate => CO2 + H2O + Phenylpyruvate  (cytosol)
   Genes: CAJ68707_1

15. Anthranilate synthase, EC 4.1.3.27
   Chorismate + L-Glutamine => Anthranilate + L-Glutamate + H+ + Pyruvate  (cytosol)

16. Anthranilate phosphoribosyltransferase, EC 2.4.2.18
   Anthranilate + 5-Phospho-alpha-D-ribose 1-diphosphate => Diphosphate + N-(5-Phospho-D-ribosyl)anthranilate  (cytosol)

17. Phosphoribosylanthranilate isomerase (irreversible), EC 5.3.1.24
   N-(5-Phospho-D-ribosyl)anthranilate => 1-(2-Carboxyphenylamino)-1-deoxy-D-ribulose 5-phosphate  (cytosol)

18. Indole-3-glycerol-phosphate synthase, EC 4.1.1.48
   1-(2-Carboxyphenylamino)-1-deoxy-D-ribulose 5-phosphate + H+ => C'-(3-Indolyl)-glycerol 3-phosphate + CO2 + H2O  (cytosol)

19. Tryptophan synthase (indoleglycerol phosphate), EC 4.2.1.20
   C'-(3-Indolyl)-glycerol 3-phosphate + L-Serine => Glyceraldehyde 3-phosphate + H2O + L-Tryptophan  (cytosol)